workspaceWorkingMsiModel25Aug (franciscozorrilla/Chalmers-iGEM2018): Pyruvate metabolism
Organism: an organism or community that the file does not name
4 reactions.
The model file names no subsystems; reactions are grouped by the subsystem or pathway that their identifiers have in BiGG, VMH, KEGG or MetaCyc, so a group may be only a fragment of its pathway.

- 2 Acetyl-CoA ⇌ Acetoacetyl-CoA + CoA in the system. acetyl CoA C acetyltransferase, no gene assigned.
- Acetyl-CoA + CO2 + 2 ferredoxin (reduced) 2[4Fe-4S] ⇌ CoA + 2 ferredoxin (oxidized) 2[4Fe-4S] + Pyruvate in the system. pyruvate_synthase, no gene assigned.
- ATP + CO2 + H2O + Pyruvate ⇌ ADP + Oxaloacetate + Phosphate in the system. pyruvate_carboxylase, no gene assigned.
- ATP + H2O + Pyruvate ⇌ AMP + Phosphoenolpyruvate + Phosphate in the system. phosphoenolpyruvate_synthase, no gene assigned.